One subsystem of iM1515_updated (IdunBurgos/SteadierCom-Case-Studies), a genome-scale metabolic model of an organism or community that the file does not name: 366 reactions and 299 genes (part 1 of 3).
The model file names no subsystems; reactions are grouped by the subsystem or pathway that their identifiers have in BiGG, VMH, KEGG or MetaCyc, so a group may be only a fragment of its pathway.

- Phosphoenolpyruvate [cytosol] + Sucrose [periplasm] => Pyruvate [cytosol] + Sucrose 6-phosphate [cytosol]. Sucrose transport via PEP:Pyr  (periplasm), encoded by crr and ptsH and ptsI and murP. MetaNetX MNXR104643.
- H+ [periplasm] + Pyruvate [periplasm] <=> H+ [cytosol] + Pyruvate [cytosol]. Pyruvate reversible transport via proton symport (periplasm), no gene assigned. MetaNetX MNXR103385.
- ATP [cytosol] + H2O [cytosol] + Taurine [periplasm] => ADP [cytosol] + H+ [cytosol] + Phosphate [cytosol] + Taurine [cytosol]. Taurine transport via ABC system (periplasm) (EC 3.6.3.36), encoded by tauA and tauC and tauB. Rhea 14614, 14615; MetaNetX MNXR104732.
- H+ [periplasm] + Thymidine [periplasm] => H+ [cytosol] + Thymidine [cytosol]. Thymidine transport in via proton symport (periplasm), encoded by nupG or nupC. Rhea 29957, 29958; MetaNetX MNXR104818.
- H+ [periplasm] + Thymidine [periplasm] <=> H+ [cytosol] + Thymidine [cytosol]. Thymidine transport in via proton symport (periplasm), encoded by xapB. Rhea 29957, 29958; MetaNetX MNXR104818.
- H2O [cytosol] + NMN [periplasm] => H+ [cytosol] + Nicotinamide [cytosol] + Alpha-D-Ribose 5-phosphate [cytosol]. NMN transport via NMN glycohydrolase (periplasm) (EC 3.2.2.14), no gene assigned. MetaNetX MNXR101974.
- 2-Oxoglutarate [periplasm] + H+ [periplasm] <=> 2-Oxoglutarate [cytosol] + H+ [cytosol]. 2-oxoglutarate reversible transport via symport (periplasm), encoded by kgtP. Rhea 29011, 29013; MetaNetX MNXR95661.
- H+ [periplasm] + D-Xylose [periplasm] => H+ [cytosol] + D-Xylose [cytosol]. D-xylose transport in via proton symport (periplasm), encoded by xylE. Rhea 28959, 28960; MetaNetX MNXR105271.
- ATP [cytosol] + H2O [cytosol] + Thiamin [periplasm] => ADP [cytosol] + H+ [cytosol] + Phosphate [cytosol] + Thiamin [cytosol]. Thiamine transport via ABC system (periplasm), encoded by thiQ and thiB and thiP. MetaNetX MNXR138862.
- Phosphoenolpyruvate [cytosol] + Trehalose [periplasm] => Pyruvate [cytosol] + Alpha,alpha'-Trehalose 6-phosphate [cytosol]. Trehalose transport via PEP:Pyr PTS (periplasm) (EC 2.7.1.69), encoded by crr and treB and ptsI and ptsH. MetaNetX MNXR104931.
- Xanthine [periplasm] <=> Xanthine [cytosol]. Xanthine reversible transport (periplasm), no gene assigned. MetaNetX MNXR105226.
- H+ [periplasm] + Uridine [periplasm] => H+ [cytosol] + Uridine [cytosol]. Uridine transport in via proton symport (periplasm), encoded by nupG or nupC. Rhea 29953, 29954; MetaNetX MNXR105166.
- H+ [periplasm] + Uridine [periplasm] <=> H+ [cytosol] + Uridine [cytosol]. Uridine transport in via proton symport (periplasm), encoded by xapB. Rhea 29953, 29954; MetaNetX MNXR105166.
- H+ [periplasm] + Xanthosine [periplasm] <=> H+ [cytosol] + Xanthosine [cytosol]. Xanthosine transport via proton symport (periplasm), encoded by xapB. Rhea 28940, 28942; MetaNetX MNXR105246.
- ATP [cytosol] + H2O [cytosol] + D-Xylose [periplasm] => ADP [cytosol] + H+ [cytosol] + Phosphate [cytosol] + D-Xylose [cytosol]. D-xylose transport via ABC system (periplasm), encoded by xylH and xylF and xylG. Rhea 29902, 29900; MetaNetX MNXR105268.
- H+ [periplasm] + L-Xylulose [periplasm] => H+ [cytosol] + L-Xylulose [cytosol]. L-xylulose transport in via proton symport (periplasm), encoded by yiaM and yiaN and yiaO. MetaNetX MNXR138930.
- ATP [cytosol] + Cob(I)alamin [periplasm] + H2O [cytosol] => ADP [cytosol] + Cob(I)alamin [cytosol] + H+ [cytosol] + Phosphate [cytosol]. Cob(1)alamin transport via ABC system (periplasm) (EC 3.6.3.33), encoded by btuD and btuF and btuC. MetaNetX MNXR96471.
- Acetoacetate [periplasm] + H+ [periplasm] <=> Acetoacetate [cytosol] + H+ [cytosol]. Acetoacetate transport via proton symport  (periplasm), encoded by atoE. MetaNetX MNXR95207.
- N-Acetyl-D-glucosamine [periplasm] + Phosphoenolpyruvate [cytosol] => N-Acetyl-D-glucosamine 6-phosphate [cytosol] + Pyruvate [cytosol]. N-Acetyl-D-glucosamine transport via PEP:Pyr PTS  (periplasm), encoded by (ptsI and crr and ptsH and ptsG) or (ptsH and ptsI and nagE). MetaNetX MNXR95253.
- N-Acetyl-D-mannosamine [periplasm] + Phosphoenolpyruvate [cytosol] => N-Acetyl-D-mannosamine 6-phosphate [cytosol] + Pyruvate [cytosol]. N-acetyl-D-mannosamine transport via PTS  (periplasm), encoded by ptsH and manY and ptsI and manX and manZ. MetaNetX MNXR95275.
- N-Acetylneuraminate [periplasm] + H+ [periplasm] => N-Acetylneuraminate [cytosol] + H+ [cytosol]. N-acetylneuraminate proton symport (periplasm), encoded by nanT. Rhea 28990, 28989; MetaNetX MNXR95291.
- Meso-2,6-Diaminoheptanedioate [periplasm] + ATP [cytosol] + H2O [cytosol] => Meso-2,6-Diaminoheptanedioate [cytosol] + ADP [cytosol] + H+ [cytosol] + Phosphate [cytosol]. M-diaminopimelic acid ABC transport (periplasm), no gene assigned. MetaNetX MNXR97146.
- Acetate [periplasm] + Sodium [periplasm] => Acetate [cytosol] + Sodium [cytosol]. Na+/Acetate symport (periplasm), encoded by actP. MetaNetX MNXR95430.
- Acetate [periplasm] + H+ [periplasm] <=> Acetate [cytosol] + H+ [cytosol]. Acetate reversible transport via proton symport (periplasm), encoded by satP. MetaNetX MNXR95429.
- Adenine [periplasm] + H+ [periplasm] <=> Adenine [cytosol] + H+ [cytosol]. Adenine transport via proton symport (reversible) (periplasm), encoded by xanP or adeP or adeQ. Rhea 28722, 28720; MetaNetX MNXR95446.
- CO2 [periplasm] <=> CO2 [cytosol]. CO2 transporter via diffusion (periplasm), spontaneous (no gene). MetaNetX MNXR96810.
- Dihydroxyacetone [periplasm] <=> Dihydroxyacetone [cytosol]. Dihydroxyacetone transport via facilitated diffusion (periplasm), no gene assigned. MetaNetX MNXR97367.
- Adenosine [periplasm] + H+ [periplasm] => Adenosine [cytosol] + H+ [cytosol]. Adenosine transport in via proton symport (periplasm), encoded by nupG or nupC. Rhea 29988, 29990; MetaNetX MNXR95461.
- Adenosine [periplasm] + H+ [periplasm] <=> Adenosine [cytosol] + H+ [cytosol]. Adenosine transport in via proton symport (periplasm), encoded by xapB. Rhea 29988, 29990; MetaNetX MNXR95461.
- D-Allose [periplasm] + ATP [cytosol] + H2O [cytosol] => ADP [cytosol] + D-Allose [cytosol] + H+ [cytosol] + Phosphate [cytosol]. D-allose transport via ABC system (periplasm), encoded by alsA and alsB and alsC. MetaNetX MNXR95775.
- Allantoin [periplasm] + H+ [periplasm] <=> Allantoin [cytosol] + H+ [cytosol]. Allantoin transport in via proton symport (periplasm), encoded by ybbW. MetaNetX MNXR95770.
- L-Ascorbate [periplasm] + Phosphoenolpyruvate [cytosol] => L-ascorbate-6-phosphate [cytosol] + Pyruvate [cytosol]. L-ascorbate transport via PEP:Pyr PTS (periplasm), encoded by ulaC and ulaA and ptsH and ptsI and ulaB. MetaNetX MNXR138069.
- L-Asparagine [periplasm] + H+ [periplasm] <=> L-Asparagine [cytosol] + H+ [cytosol]. L-asparagine reversible transport via proton symport (periplasm), encoded by ansP. MetaNetX MNXR96066.
- L-Aspartate [periplasm] + ATP [cytosol] + H2O [cytosol] => ADP [cytosol] + L-Aspartate [cytosol] + H+ [cytosol] + Phosphate [cytosol]. L-aspartate transport via ABC system (periplasm) (EC 3.6.3.21), encoded by gltJ and gltL and gltI and gltK. Rhea 29039, 29040; MetaNetX MNXR96103.
- L-Aspartate [periplasm] + Succinate [cytosol] <=> L-Aspartate [cytosol] + Succinate [periplasm]. Succinate:aspartate antiporter (periplasm), encoded by dcuA or dcuB or dcuC. Rhea 29343, 29345; MetaNetX MNXR104611.
- L-Aspartate [periplasm] <=> L-Aspartate [cytosol]. L-aspartate uptake via facillitated diffusion, encoded by dauA.
- 2 H+ [periplasm] + Succinate [periplasm] => 2 H+ [cytosol] + Succinate [cytosol]. Succinate transport via proton symport (2 H) (periplasm), encoded by dctA or satP. Rhea 29305, 29306; MetaNetX MNXR104620.
- Fumarate [periplasm] + Succinate [cytosol] <=> Fumarate [cytosol] + Succinate [periplasm]. Succinate:fumarate antiporter (periplasm), encoded by dcuB or dcuC or dcuA. Rhea 29326, 29324; MetaNetX MNXR104633.
- Fumarate [periplasm] <=> Fumarate [cytosol]. Fumarate transport via diffusion in (periplasm), encoded by dauA.
- Succinate [cytosol] + L-tartrate [periplasm] <=> Succinate [periplasm] + L-tartrate [cytosol]. Tartrate/succinate antiporter (periplasm), encoded by ttdT. Rhea 29259, 29260; MetaNetX MNXR104723.
- 3 H+ [periplasm] + Succinate [periplasm] => 3 H+ [cytosol] + Succinate [cytosol]. Succintate transport via proton symport (3 H) (periplasm), encoded by dcuB or dcuA. MetaNetX MNXR104621.
- Citrate [periplasm] + Succinate [cytosol] => Citrate [cytosol] + Succinate [periplasm]. Citrate transport via succinate antiport (periplasm), encoded by citT. Rhea 28837, 28836; MetaNetX MNXR96752.
- Citrate [cytosol] + H+ [periplasm] => Citrate [periplasm] + H+ [cytosol]. Citrate transport out via proton antiport (periplasm), no gene assigned. MetaNetX MNXR96747.
- L-Malate [periplasm] + Succinate [cytosol] <=> L-Malate [cytosol] + Succinate [periplasm]. Succinate:malate antiporter (periplasm), encoded by dcuA or dcuB or dcuC. Rhea 29329, 29327; MetaNetX MNXR97456.
- H+ [periplasm] + L-Malate [cytosol] => H+ [cytosol] + L-Malate [periplasm]. L-malate transport out via proton antiport (periplasm), no gene assigned. MetaNetX MNXR101373.
- 2 H+ [periplasm] + L-Malate [periplasm] => 2 H+ [cytosol] + L-Malate [cytosol]. Malate transport via proton symport (2 H) (periplasm), encoded by dctA. Rhea 29341, 29340; MetaNetX MNXR101370.
- 3 H+ [periplasm] + L-Malate [periplasm] => 3 H+ [cytosol] + L-Malate [cytosol]. Malate transport via proton symport (3 H) (periplasm), encoded by dcuB or dcuA. MetaNetX MNXR101371.
- Succinate [cytosol] + D-tartrate [periplasm] <=> Succinate [periplasm] + D-tartrate [cytosol]. Succinate:D-tartrate antiporter (periplasm), encoded by dcuB. Rhea 34763, 34764; MetaNetX MNXR104642.
- Succinate [periplasm] <=> Succinate [cytosol]. Succinate transport via diffusion in (periplasm), encoded by dauA.
- L-Aspartate [periplasm] + H+ [periplasm] => L-Aspartate [cytosol] + H+ [cytosol]. L-aspartate transport in via proton symport (periplasm), encoded by gltP. MetaNetX MNXR96106.
- Guanine [periplasm] <=> Guanine [cytosol]. Guanine transport via diffusion (periplasm), encoded by ghxQ or ghxP. MetaNetX MNXR100465.
- L-Aspartate [periplasm] + 2 H+ [periplasm] => L-Aspartate [cytosol] + 2 H+ [cytosol]. Aspartate transport via proton symport (2 H) (periplasm), encoded by dctA. Rhea 29288, 29289; MetaNetX MNXR96104.
- Hypoxanthine [periplasm] <=> Hypoxanthine [cytosol]. Hypoxanthine transport (periplasm), encoded by ghxP or ghxQ. MetaNetX MNXR100749.
- Nicotinate [periplasm] => Nicotinate [cytosol]. Nicotinic acid uptake (periplasm), no gene assigned. MetaNetX MNXR101808.
- L-Aspartate [periplasm] + 3 H+ [periplasm] => L-Aspartate [cytosol] + 3 H+ [cytosol]. L-asparate transport via proton symport (3 H) (periplasm), encoded by dcuA or dcuB. MetaNetX MNXR96105.
- L-Carnitine [periplasm] + Gamma-butyrobetaine [cytosol] => L-Carnitine [cytosol] + Gamma-butyrobetaine [periplasm]. Carnitine/butyrobetaine antiporter (periplasm), encoded by caiT. Rhea 29427, 29430; MetaNetX MNXR96908.
- L-Carnitine [periplasm] + H+ [periplasm] <=> L-Carnitine [cytosol] + H+ [cytosol]. L-carnitine outward transport (H+ antiport), encoded by proP. MetaNetX MNXR96907.
- Deoxyguanosine [periplasm] + H+ [periplasm] => Deoxyguanosine [cytosol] + H+ [cytosol]. Deoxyguanosine transport in via proton symport (periplasm), encoded by nupG. MetaNetX MNXR97325.
- Deoxyinosine [periplasm] + H+ [periplasm] => Deoxyinosine [cytosol] + H+ [cytosol]. Deoxyinosine transport in via proton symport (periplasm), encoded by nupG. Rhea 29971, 29972; MetaNetX MNXR97465.
- Deoxyuridine [periplasm] + H+ [periplasm] => Deoxyuridine [cytosol] + H+ [cytosol]. Deoxyuridine transport in via proton symport (periplasm), encoded by nupC or nupG. Rhea 29970, 29969; MetaNetX MNXR97820.
- D-Fructose [periplasm] + Phosphoenolpyruvate [cytosol] => D-Fructose 1-phosphate [cytosol] + Pyruvate [cytosol]. D-fructose transport via PEP:Pyr PTS (periplasm), encoded by ptsH and fruA and fruB and ptsI. MetaNetX MNXR99661.
- L-Fucose [periplasm] + H+ [periplasm] <=> L-Fucose [cytosol] + H+ [cytosol]. L-fucose transport via proton symport (periplasm), encoded by fucP. MetaNetX MNXR99703.
- D-Galactarate [periplasm] + H+ [periplasm] <=> D-Galactarate [cytosol] + H+ [cytosol]. D-galactarte transport via proton symport, reversible (periplasm), encoded by gudP or garP. MetaNetX MNXR99962.
- D-Galactose [periplasm] + H+ [periplasm] => D-Galactose [cytosol] + H+ [cytosol]. D-galactose transport in via proton symport (periplasm), encoded by galP. Rhea 29019, 29022; MetaNetX MNXR100026.
- Fumarate [periplasm] + 2 H+ [periplasm] => Fumarate [cytosol] + 2 H+ [cytosol]. Fumarate transport via proton symport (2 H) (periplasm), encoded by dctA. Rhea 29332, 29334; MetaNetX MNXR99711.
- Fumarate [periplasm] + 3 H+ [periplasm] => Fumarate [cytosol] + 3 H+ [cytosol]. Fumarate transport via proton symport (3 H) (periplasm), encoded by dcuA or dcuB or dcuC. MetaNetX MNXR99712.
- Cytosine [periplasm] + H+ [periplasm] => Cytosine [cytosol] + H+ [cytosol]. Cytosine transport in via proton symport (periplasm), encoded by codB. Rhea 29937, 29935; MetaNetX MNXR96929.
- Cyanate [periplasm] + H+ [periplasm] => Cyanate [cytosol] + H+ [cytosol]. Cyanate transport via proton symport (periplasm), encoded by cynX. Rhea 29233, 29232; MetaNetX MNXR96962.
- Phosphoenolpyruvate [cytosol] + D-Sorbitol [periplasm] => Pyruvate [cytosol] + D-Sorbitol 6-phosphate [cytosol]. D-sorbitol transport via PEP:Pyr PTS (periplasm), encoded by ptsI and srlB and srlE and srlA and ptsH. MetaNetX MNXR104290.
- Cytidine [periplasm] + H+ [periplasm] => Cytidine [cytosol] + H+ [cytosol]. Cytidine transport in via proton symport (periplasm), encoded by nupC or nupG. Rhea 29986, 29984; MetaNetX MNXR97044.
- Cytidine [periplasm] + H+ [periplasm] <=> Cytidine [cytosol] + H+ [cytosol]. Cytidine transport in via proton symport (periplasm), encoded by xapB. Rhea 29986, 29984; MetaNetX MNXR97044.
- Deoxyadenosine [periplasm] + H+ [periplasm] => Deoxyadenosine [cytosol] + H+ [cytosol]. Deoxyadenosine transport in via proton symport (periplasm), encoded by nupC or nupG. Rhea 29982, 29979; MetaNetX MNXR97080.
- Deoxycytidine [periplasm] + H+ [periplasm] => Deoxycytidine [cytosol] + H+ [cytosol]. Deoxycytidine transport in via proton symport (periplasm), encoded by nupC or nupG. Rhea 29975, 29976; MetaNetX MNXR97209.
- Acetaldehyde [periplasm] <=> Acetaldehyde [cytosol]. Acetaldehyde reversible transport (periplasm), spontaneous (no gene). MetaNetX MNXR95212.
- 2-Dehydro-3-deoxy-D-gluconate [periplasm] + H+ [periplasm] <=> 2-Dehydro-3-deoxy-D-gluconate [cytosol] + H+ [cytosol]. 2-dehydro-3-deoxy-D-gluconate transport via proton symport, reversible (periplasm), encoded by kdgT. Rhea 29945, 29943; MetaNetX MNXR138207.
- ATP [cytosol] + Butanesulfonate [periplasm] + H2O [cytosol] => ADP [cytosol] + Butanesulfonate [cytosol] + H+ [cytosol] + Phosphate [cytosol]. Butanesulfonate transport via ABC system (periplasm), encoded by (ssuC and ssuB and ssuA) or (tauB and tauA and tauC). MetaNetX MNXR96350.
- ATP [cytosol] + Ethanesulfonate [periplasm] + H2O [cytosol] => ADP [cytosol] + Ethanesulfonate [cytosol] + H+ [cytosol] + Phosphate [cytosol]. Ethanesulfonate transport via ABC system (periplasm), encoded by ssuC and ssuB and ssuA. MetaNetX MNXR97977.
- Butyrate (n-C4:0) [periplasm] + H+ [periplasm] <=> Butyrate (n-C4:0) [cytosol] + H+ [cytosol]. Butyrate transport via proton symport, reversible (periplasm), encoded by atoE. MetaNetX MNXR96353.
- Enterochelin [cytosol] + H+ [periplasm] => Enterochelin [periplasm] + H+ [cytosol]. Enterochelin transport (secretion), encoded by entS. Rhea 29435, 29438; MetaNetX MNXR99550.
- H+ [periplasm] + Putrescine [periplasm] => H+ [cytosol] + Putrescine [cytosol]. Putrescine transport in via proton symport, encoded by potE or puuP or plaP. Rhea 28891, 28892; MetaNetX MNXR103340.
- Ornithine [cytosol] + Putrescine [periplasm] <=> Ornithine [periplasm] + Putrescine [cytosol]. Putrescine/ornithine antiporter (periplasm), encoded by potE. Rhea 28828, 28830; MetaNetX MNXR103336.
- ATP [cytosol] + H2O [cytosol] + Ornithine [periplasm] => ADP [cytosol] + H+ [cytosol] + Ornithine [cytosol] + Phosphate [cytosol]. Ornithine transport via ABC system (periplasm) (EC 3.6.3.21), encoded by hisM and hisQ and hisP and argT. Rhea 29883, 29885; MetaNetX MNXR102222.
- L-Arginine [periplasm] + Ornithine [cytosol] <=> L-Arginine [cytosol] + Ornithine [periplasm]. Arginine/ornithine antiporter (periplasm), encoded by ydgI. Rhea 34994, 34993; MetaNetX MNXR95946.
- Agmatine [cytosol] + L-Arginine [periplasm] <=> Agmatine [periplasm] + L-Arginine [cytosol]. Arginine/agmatine antiport (periplasm), encoded by adiC. Rhea 29654, 29653; MetaNetX MNXR95938.
- L-Arginine [cytosol] + H+ [periplasm] => L-Arginine [periplasm] + H+ [cytosol]. L-arginine transport out via proton antiport (cytoplasm to periplasm), encoded by argO. MetaNetX MNXR95954.
- L-Arginine [periplasm] + ATP [cytosol] + H2O [cytosol] => ADP [cytosol] + L-Arginine [cytosol] + H+ [cytosol] + Phosphate [cytosol]. L-arginine transport via ABC system (periplasm) (EC 3.6.3.21), encoded by (hisQ and hisP and argT and hisM) or (artP and artJ and artI and artQ and artM). Rhea 29880, 29882; MetaNetX MNXR95952.
- ATP [cytosol] + H2O [cytosol] + Sulfoacetate [periplasm] => ADP [cytosol] + H+ [cytosol] + Phosphate [cytosol] + Sulfoacetate [cytosol]. Sulfoacetate transport via ABC system (periplasm), encoded by ssuC and ssuB and ssuA. MetaNetX MNXR104645.
- ATP [cytosol] + H2O [cytosol] + Protoheme [cytosol] => ADP [cytosol] + H+ [cytosol] + Protoheme [periplasm] + Phosphate [cytosol]. Protoheme transport via ABC system (periplasm) (EC 3.6.3.41), encoded by ccmD and ccmC and ccmE and ccmB and ccmA. Rhea 19261, 19262; MetaNetX MNXR102624.
- ATP [cytosol] + H2O [cytosol] + L-Methionine Sulfoxide [periplasm] => ADP [cytosol] + H+ [cytosol] + L-Methionine Sulfoxide [cytosol] + Phosphate [cytosol]. L-methionine S-oxide transport via ABC system (periplasm), no gene assigned. MetaNetX MNXR101482.
- Crotonobetaine [periplasm] + H+ [periplasm] <=> Crotonobetaine [cytosol] + H+ [cytosol]. Cronobetaine outward transport (H+ antiport), encoded by proP. MetaNetX MNXR96939.
- H+ [periplasm] + Phenylacetaldehyde [periplasm] <=> H+ [cytosol] + Phenylacetaldehyde [cytosol]. Phenylacetaldehyde reversible transport via proton symport (periplasm), no gene assigned. MetaNetX MNXR102313.
- H+ [periplasm] + Lipoate [periplasm] => H+ [cytosol] + Lipoate [cytosol]. Lipoate transport via proton symport (periplasm), no gene assigned. MetaNetX MNXR101091.
- ATP [cytosol] + H2O [cytosol] + Isethionic acid [periplasm] => ADP [cytosol] + H+ [cytosol] + Isethionic acid [cytosol] + Phosphate [cytosol]. Isethionate transport via ABC system (periplasm), encoded by (tauA and tauB and tauC) or (ssuB and ssuC and ssuA). MetaNetX MNXR100880.
- Myo-Inositol [periplasm] + Sodium [periplasm] => Myo-Inositol [cytosol] + Sodium [cytosol]. Na+/myo-inositol symporter (periplasm), encoded by yidK. MetaNetX MNXR100840.
- ATP [cytosol] + H2O [cytosol] + L-methionine-R-sulfoxide [periplasm] => ADP [cytosol] + H+ [cytosol] + L-methionine-R-sulfoxide [cytosol] + Phosphate [cytosol]. L-methionine R-oxide transport via ABC system (periplasm), no gene assigned. MetaNetX MNXR138592.
- ATP [cytosol] + H2O [cytosol] + Methanesulfonate [periplasm] => ADP [cytosol] + H+ [cytosol] + Methanesulfonate [cytosol] + Phosphate [cytosol]. Methanesulfonate transport via ABC system (periplasm), encoded by ssuB and ssuA and ssuC. MetaNetX MNXR101741.
- Formaldehyde [periplasm] <=> Formaldehyde [cytosol]. Formaldehyde transport via diffusion (periplasm), spontaneous (no gene). MetaNetX MNXR99238.
- H+ [periplasm] + Shikimate [periplasm] => H+ [cytosol] + Shikimate [cytosol]. Shikimate transport in via proton symport (periplasm), encoded by shiA. Rhea 28973, 28972; MetaNetX MNXR104393.
- H+ [periplasm] + L-Lactate [periplasm] <=> H+ [cytosol] + L-Lactate [cytosol]. L-lactate reversible transport via proton symport (periplasm), encoded by lldP or glcA. Rhea 29418, 29415; MetaNetX MNXR101277.
- ATP [cytosol] + H2O [cytosol] + Maltose [periplasm] => ADP [cytosol] + H+ [cytosol] + Maltose [cytosol] + Phosphate [cytosol]. Maltose transport via ABC system (periplasm) (EC 3.6.3.19), encoded by malF and malK and malG and malE. Rhea 22134, 22135; MetaNetX MNXR101362.
- ATP [cytosol] + H2O [cytosol] + Maltohexaose [periplasm] => ADP [cytosol] + H+ [cytosol] + Maltohexaose [cytosol] + Phosphate [cytosol]. Maltohexaose transport via ABC system (periplasm), encoded by malE and malG and malF and malK. MetaNetX MNXR101353.
- ATP [cytosol] + H2O [cytosol] + Maltopentaose [periplasm] => ADP [cytosol] + H+ [cytosol] + Maltopentaose [cytosol] + Phosphate [cytosol]. Maltopentaose transport via ABC system (periplasm), encoded by malK and malG and malF and malE. MetaNetX MNXR101355.
- ATP [cytosol] + H2O [cytosol] + Maltotriose [periplasm] => ADP [cytosol] + H+ [cytosol] + Maltotriose [cytosol] + Phosphate [cytosol]. Maltotriose transport via ABC system (periplasm) (EC 3.6.3), encoded by malE and malK and malF and malG. MetaNetX MNXR101358.
- ATP [cytosol] + H2O [cytosol] + Maltotetraose [periplasm] => ADP [cytosol] + H+ [cytosol] + Maltotetraose [cytosol] + Phosphate [cytosol]. Maltotetraose transport via ABC system (periplasm) (EC 3.6.3), encoded by malF and malG and malE and malK. MetaNetX MNXR101360.
- D-Mannose 6-phosphate [periplasm] + 2 Phosphate [cytosol] => D-Mannose 6-phosphate [cytosol] + 2 Phosphate [periplasm]. Mannose-6-phosphate transport via phosphate antiport (periplasm), encoded by uhpT. MetaNetX MNXR101384.
- ATP [cytosol] + Coprogen [periplasm] + H2O [cytosol] => ADP [cytosol] + Coprogen [cytosol] + H+ [cytosol] + Phosphate [cytosol]. Coprogen transport via ABC system (periplasm), encoded by fhuC and fhuB and fhuD. MetaNetX MNXR96873.
- 2(alpha-D-Mannosyl)-D-glycerate [periplasm] + Phosphoenolpyruvate [cytosol] => 2(alpha-D-Mannosyl-6-phosphate)-D-glycerate [cytosol] + Pyruvate [cytosol]. 2-O-alpha-mannosyl-D-glycerate transport via PEP:Pyr PTS (periplasm), encoded by ptsH and mngA and ptsI. MetaNetX MNXR101394.
- ATP [cytosol] + Cobinamide [periplasm] + H2O [cytosol] => ADP [cytosol] + Cobinamide [cytosol] + H+ [cytosol] + Phosphate [cytosol]. Cobinamide transport via ABC system (uptake, periplasm) (EC 3.6.3.33), encoded by btuC and btuF and btuD. MetaNetX MNXR96467.
- H+ [periplasm] + L-Rhamnose [periplasm] => H+ [cytosol] + L-Rhamnose [cytosol]. L-rhamnose transport via proton symport (periplasm), encoded by rhaT. Rhea 29949, 29950; MetaNetX MNXR104041.
- D-Mannitol [periplasm] + Phosphoenolpyruvate [cytosol] => D-Mannitol 1-phosphate [cytosol] + Pyruvate [cytosol]. Mannitol transport via PEP:Pyr PTS (periplasm), encoded by (ptsH and mtlA and ptsI) or (ptsH and cmtB and cmtA and ptsI) or (ptsH and srlB and srlA and srlE and ptsI). MetaNetX MNXR101677.
- NMN [periplasm] => NMN [cytosol]. NMN permease (periplasm), encoded by pnuC. Rhea 28485, 28483; MetaNetX MNXR101972.
- Sodium [periplasm] + (R)-Pantothenate [periplasm] => Sodium [cytosol] + (R)-Pantothenate [cytosol]. Pantothenate sodium symporter (periplasm), encoded by panF. Rhea 29927, 29930; MetaNetX MNXR103054.
- ATP [cytosol] + H2O [cytosol] + D-Methionine [periplasm] => ADP [cytosol] + H+ [cytosol] + D-Methionine [cytosol] + Phosphate [cytosol]. D-methionine transport via ABC system (periplasm), encoded by metI and metN and metQ. Rhea 29770, 29767; MetaNetX MNXR101472.
- H+ [periplasm] + L-Idonate [periplasm] <=> H+ [cytosol] + L-Idonate [cytosol]. L-idonate transport via proton symport, reversible (periplasm) (EC 3.6.3), encoded by idnT. Rhea 29572, 29573; MetaNetX MNXR100803.
- ATP [cytosol] + H2O [cytosol] + L-Proline [periplasm] => ADP [cytosol] + H+ [cytosol] + Phosphate [cytosol] + L-Proline [cytosol]. L-proline transport via ABC system (periplasm), encoded by proV and proW and proX. Rhea 29816, 29817; MetaNetX MNXR103210.
- H+ [periplasm] + L-Proline [periplasm] <=> H+ [cytosol] + L-Proline [cytosol]. L-proline reversible transport via proton symport (periplasm), encoded by proP or proY. Rhea 28963, 28964; MetaNetX MNXR103211.
- Sodium [periplasm] + L-Proline [periplasm] => Sodium [cytosol] + L-Proline [cytosol]. Na+/Proline-L symporter (periplasm), encoded by putP. Rhea 28968, 28969; MetaNetX MNXR103197.
- ATP [cytosol] + H2O [cytosol] + Putrescine [periplasm] => ADP [cytosol] + H+ [cytosol] + Phosphate [cytosol] + Putrescine [cytosol]. Putrescine transport via ABC system (periplasm) (EC 3.6.3.31), encoded by (potF and potG and potI and potH) or (ydcS and ydcU and ydcT and ydcV) or (potB and potA and potC and potD). Rhea 29998, 29996; MetaNetX MNXR103338.
- H+ [periplasm] + L-Lyxose [periplasm] => H+ [cytosol] + L-Lyxose [cytosol]. L-Lyxose transport via proton symport (periplasm), encoded by rhaT. MetaNetX MNXR101271.
- Adenosylcobalamin [periplasm] + ATP [cytosol] + H2O [cytosol] => Adenosylcobalamin [cytosol] + ADP [cytosol] + H+ [cytosol] + Phosphate [cytosol]. Adenosylcobalamin transport via ABC system (periplasm), encoded by btuD and btuF and btuC. MetaNetX MNXR95471.
- ATP [cytosol] + L-Carnitine [periplasm] + H2O [cytosol] => ADP [cytosol] + L-Carnitine [cytosol] + H+ [cytosol] + Phosphate [cytosol]. L-carnitine transport via ABC system (periplasm), encoded by proX and proV and proW. Rhea 38719, 38722; MetaNetX MNXR96905.
- ATP [cytosol] + Crotonobetaine [periplasm] + H2O [cytosol] => ADP [cytosol] + Crotonobetaine [cytosol] + H+ [cytosol] + Phosphate [cytosol]. Crotonobetaine transport via ABC system (periplasm), encoded by proW and proV and proX. MetaNetX MNXR96938.
- D-Fructuronate [periplasm] + H+ [periplasm] <=> D-Fructuronate [cytosol] + H+ [cytosol]. D-fructuronate transport via proton symport, reversible (periplasm), encoded by gntP. Rhea 28871, 28873; MetaNetX MNXR99658.
- ATP [cytosol] + H2O [cytosol] + D-Ribose [periplasm] => ADP [cytosol] + H+ [cytosol] + Phosphate [cytosol] + D-Ribose [cytosol]. D-ribose transport via ABC system (periplasm) (EC 3.6.3.17), encoded by (ytfT and ytfQ and ytfR and yjfF) or (rbsC and rbsB and rbsA and rbsD) or (alsB and alsC and alsA). Rhea 29904, 29905; MetaNetX MNXR104034.
- (R)-Glycerate [periplasm] + H+ [periplasm] <=> (R)-Glycerate [cytosol] + H+ [cytosol]. D-glycerate transport via proton symport, reversible (periplasm), encoded by garP or gudP. MetaNetX MNXR100322.
- Glycerol 3-phosphate [periplasm] + Phosphate [cytosol] => Glycerol 3-phosphate [cytosol] + Phosphate [periplasm]. Glycerol-3-phosphate : phosphate antiporter (periplasm), encoded by glpT. Rhea 29016, 29015; MetaNetX MNXR100321.
- H+ [periplasm] + S-Methyl-L-methionine [periplasm] => H+ [cytosol] + S-Methyl-L-methionine [cytosol]. S-methylmethionine permease (periplasm), encoded by mmuP. MetaNetX MNXR101658.

Subsystem: Transport, Inner Membrane